One subsystem of AGORA2 Prevotella bivia JCVIHMP010, a genome-scale metabolic model of Prevotella bivia JCVIHMP010, version 2.01: 18 reactions and 13 genes.
Reactions are grouped by the subsystem they have in other AGORA2 strains.

1. glucosamine-1-phosphate N-acetyltransferase, EC 2.3.1.157
   Acetyl-CoA + D-Glucosamine 1-phosphate → N-Acetyl-D-glucosamine 1-phosphate + CoA + H+  (cytoplasm)
   MetaNetX MNXR2417

2. glutamine synthetase (uaaAgld), EC 6.3.1.2
   ATP + Ammonium + Undecaprenyl-diphospho-N-acetylmuramoyl-(N-acetylglucosamine)-L-alanyl-D-glutamyl-L-lysyl-D-alanyl-D-alanine → ADP + H+ + phosphate + Undecaprenyl-diphospho-N-acetylmuramoyl-(N-acetylglucosamine)-L-alanyl-D-glutaminyl-L-lysyl-D-alanyl-D-alanine  (cytoplasm)
   Genes: HMPREF0648_RS10195
   MetaNetX MNXR83019

3. phosphoglucosamine mutase, EC 5.4.2.10
   D-Glucosamine 1-phosphate ⇌ D-Glucosamine 6-phosphate  (cytoplasm)
   Genes: HMPREF0648_RS06935
   MetaNetX MNXR4183

4. DTDP-4-Dehydrorhamnose 3, 5-Epimerase, EC 5.1.3.13
   dTDP-4-dehydro-6-deoxy-alpha-D-glucose(2-) → dTDP-4-dehydro-6-deoxy-L-mannose(2-)  (cytoplasm)
   Genes: HMPREF0648_RS02260
   MetaNetX MNXR74752

5. UDP-N-acetylenolpyruvoylglucosamine reductase, EC 1.1.1.158
   H+ + NADPH + UDP-N-acetyl-3-O-(1-carboxyvinyl)-D-glucosamine → NADP+ + UDP-N-acetylmuramate  (cytoplasm)
   Genes: HMPREF0648_RS06780
   MetaNetX MNXR55988

6. UDP-N-acetylmuramoyl-L-alanine synthetase, EC 6.3.2.8
   L-alanine + ATP + UDP-N-acetylmuramate → ADP + H+ + phosphate + UDP-N-acetylmuramoyl-L-alanine  (cytoplasm)
   Genes: HMPREF0648_RS03860
   MetaNetX MNXR55986

7. UDP-N-acetylmuramoyl-L-alanyl-D-glutamate synthetase, EC 6.3.2.9
   ATP + D-Glutamate + UDP-N-acetylmuramoyl-L-alanine → ADP + H+ + phosphate + UDP-N-acetylmuramoyl-L-alanyl-D-glutamate  (cytoplasm)
   Genes: HMPREF0648_RS03880
   MetaNetX MNXR5205

8. UDP-N-acetylmuramoyl-L-alanyl-D-glutamyl-meso-2,6-diaminopimelate synthetase, EC 6.3.2.13
   meso-2,6-Diaminoheptanedioate + ATP + UDP-N-acetylmuramoyl-L-alanyl-D-glutamate → ADP + H+ + phosphate + UDP-N-acetylmuramoyl-L-alanyl-D-gamma-glutamyl-meso-2,6-diaminopimelate  (cytoplasm)
   Genes: HMPREF0648_RS03890
   MetaNetX MNXR5186

9. UDP-N-acetylmuramoyl-L-alanyl-D-glutamyl-meso-2,6-diaminopimeloyl-D-alanyl-D-alanine synthetase, EC 6.3.2.15
   D-Alanyl-D-alanine + ATP + UDP-N-acetylmuramoyl-L-alanyl-D-gamma-glutamyl-meso-2,6-diaminopimelate → ADP + H+ + phosphate + UDP-N-acetylmuramoyl-L-alanyl-D-glutamyl-meso-2,6-diaminopimeloyl-D-alanyl-D-alanine  (cytoplasm)
   MetaNetX MNXR5251

10. phospho-N-acetylmuramoyl-pentapeptide-transferase (meso-2,6-diaminopimelate), EC 2.7.8.13
   Undecaprenyl phosphate + UDP-N-acetylmuramoyl-L-alanyl-D-glutamyl-meso-2,6-diaminopimeloyl-D-alanyl-D-alanine → Undecaprenyl-diphospho-N-acetylmuramoyl-L-alanyl-D-glutamyl-meso-2,6-diaminopimeloyl-D-alanyl-D-alanine + UMP  (cytoplasm)
   Genes: HMPREF0648_RS03885
   MetaNetX MNXR4101

11. UDP-N-acetylglucosamine-N-acetylmuramyl-(pentapeptide)pyrophosphoryl-undecaprenol N-acetylglucosamine transferase, EC 2.4.1.227
   UDP-N-acetyl-alpha-D-glucosamine(2-) + Undecaprenyl-diphospho-N-acetylmuramoyl-L-alanyl-D-glutamyl-meso-2,6-diaminopimeloyl-D-alanyl-D-alanine → H+ + Undecaprenyl-diphospho-N-acetylmuramoyl-(N-acetylglucosamine)-L-ala-D-glu-meso-2,6-diaminopimeloyl-D-ala-D-ala + UDP  (cytoplasm)
   Genes: HMPREF0648_RS03865
   MetaNetX MNXR55985

12. glutamine synthetase (uaagmda), EC 6.3.1.2
   ATP + Ammonium + Undecaprenyl-diphospho-N-acetylmuramoyl-(N-acetylglucosamine)-L-ala-D-glu-meso-2,6-diaminopimeloyl-D-ala-D-ala → ADP + H+ + phosphate + Undecaprenyl-diphospho-N-acetylmuramoyl-(N-acetylglucosamine)-L-alanyl-D-glutaminyl-meso-2,6-diaminopimeloyl-D-alanyl-D-alanine  (cytoplasm)
   Genes: HMPREF0648_RS10195
   MetaNetX MNXR83021

13. Peptidoglycan subunit synthesis
   Peptidoglycan polymer (n-1 subunits) + H+ + Undecaprenyl-diphospho-N-acetylmuramoyl-(N-acetylglucosamine)-L-ala-D-glu-meso-2,6-diaminopimeloyl-D-ala-D-ala → Peptidoglycan polymer (n subunits) + CO2 + Undecaprenyl diphosphate  (cytoplasm)
   Genes: HMPREF0648_RS06190
   MetaNetX MNXR67415

14. undecaprenyl-diphosphatase, EC 3.6.1.27
   H2O + Undecaprenyl diphosphate → H+ + phosphate + Undecaprenyl phosphate  (cytoplasm)
   Genes: HMPREF0648_RS01610
   MetaNetX MNXR55989

15. phospho-N-acetylmuramoyl-pentapeptide-transferase (gamma-glutamate), EC 2.7.8.13
   UDP-N-acetylmuramoyl-L-alanyl-gamma-D-glutamyl-L-lysyl-D-alanyl-D-alanine + Undecaprenyl phosphate → Undecaprenyl-diphospho-N-acetylmuramoyl-L-alanyl-gamma-D-glutamyl-L-lysyl-D-alanyl-D-alanine + UMP  (cytoplasm)
   Genes: HMPREF0648_RS03885
   MetaNetX MNXR55822

16. UDP-N-acetylglucosamine-N-acetylmuramyl-(pentapeptide)pyrophosphoryl-undecaprenol N-acetylglucosamine transferase, EC 2.4.1.227
   Undecaprenyl-diphospho-N-acetylmuramoyl-L-alanyl-gamma-D-glutamyl-L-lysyl-D-alanyl-D-alanine + UDP-N-acetyl-alpha-D-glucosamine(2-) → H+ + Undecaprenyl-diphospho-N-acetylmuramoyl-(N-acetylglucosamine)-L-alanyl-gamma-D-glutamyl-L-lysyl-D-alanyl-D-alanine + UDP  (cytoplasm)
   Genes: HMPREF0648_RS03865
   MetaNetX MNXR55984

17. glutamine synthetase (uaaGgla), EC 6.3.1.2
   ATP + Ammonium + Undecaprenyl-diphospho-N-acetylmuramoyl-(N-acetylglucosamine)-L-alanyl-gamma-D-glutamyl-L-lysyl-D-alanyl-D-alanine → ADP + H+ + phosphate + Undecaprenyl-diphospho-N-acetylmuramoyl-(N-acetylglucosamine)-L-alanyl-D-isoglutaminyl-L-lysyl-D-alanyl-D-alanine  (cytoplasm)
   Genes: HMPREF0648_RS10195
   MetaNetX MNXR83020

18. Undecaprenyl diphosphate synthase, EC 2.5.1.31
   Farnesyl diphosphate + 8 Isopentenyl diphosphate → 8 Diphosphate + Undecaprenyl diphosphate  (cytoplasm)
   Genes: HMPREF0648_RS01985 or HMPREF0648_RS03165
   MetaNetX MNXR55990

Genes: HMPREF0648_RS10195, HMPREF0648_RS03885, HMPREF0648_RS06190, HMPREF0648_RS06935, HMPREF0648_RS02260, HMPREF0648_RS03890, HMPREF0648_RS03865, HMPREF0648_RS03880, HMPREF0648_RS03860, HMPREF0648_RS06780, HMPREF0648_RS01610, HMPREF0648_RS01985, HMPREF0648_RS03165

Subsystem: Cell wall biosynthesis